Metabolic pathways - Arthrobacter sunyaminii (part 5 of 7)
KEGG pathway asun01100
Organism: Arthrobacter sunyaminii (Prokaryotes > Bacteria > Actinomycetota > Arthrobacter)
Derived from the reference map by orthology, which does not show that the pathway is active here.

Further reactions:
* D-Arginine <=> 5-Guanidino-2-oxopentanoate. D-Arginine + Acceptor + H2O <=> 5-Guanidino-2-oxopentanoate + Ammonia + Reduced acceptor (R11018, EC 1.4.99.6). Catalysed by D-arginine dehydrogenase: KG104_05590.
* UDP-alpha-D-galactose <=> UDP-alpha-D-galactofuranose (R00505, EC 5.4.99.9). Catalysed by UDP-galactopyranose mutase: glf (KG104_13255).
* Hexadecanoic acid <=> Palmitoyl-CoA. ATP + Hexadecanoic acid + CoA <=> AMP + Palmitoyl-CoA + Diphosphate (R01280, EC 6.2.1.3). Catalysed by long-chain-fatty-acid---CoA ligase: KG104_02720, KG104_03280, KG104_04950, KG104_06730, KG104_16460, KG104_17635.
* D-Ribose 5-phosphate <=> 5-Phospho-alpha-D-ribose 1-diphosphate. ATP + D-Ribose 5-phosphate <=> AMP + 5-Phospho-alpha-D-ribose 1-diphosphate (R01049, EC 2.7.6.1). Catalysed by ribose-phosphate pyrophosphokinase: KG104_05030.
* D-Ribose 5-phosphate + D-Glyceraldehyde 3-phosphate + L-Glutamine <=> Pyridoxal phosphate. D-Ribose 5-phosphate + D-Glyceraldehyde 3-phosphate + L-Glutamine <=> Pyridoxal phosphate + L-Glutamate + 3 H2O + Orthophosphate (R10089, EC 4.3.3.6). Catalysed by pyridoxal 5'-phosphate synthase pdxS subunit: pdxS (KG104_10850); pyridoxal 5'-phosphate synthase pdxT subunit: pdxT (KG104_10810).
* 2-Oxoadipate <=> Glutaryl-CoA. 2-Oxoadipate + CoA + NAD+ <=> Glutaryl-CoA + CO2 + NADH + H+ (R01933, EC 1.2.1.-). Catalysed by dihydrolipoyl dehydrogenase: lpdA.
* 3-Dehydroshikimate <=> 3,4-Dihydroxybenzoate. 3-Dehydroshikimate <=> 3,4-Dihydroxybenzoate + H2O (R01627, EC 4.2.1.118). Catalysed by 3-dehydroshikimate dehydratase: KG104_10030.
* Cadaverine <=> N-Hydroxycadaverine. Cadaverine + FADH2 + Oxygen <=> N-Hydroxycadaverine + FAD + H2O (R13598, EC 1.14.13.-). Catalysed by putrescine/cadaverine/1,3-diaminopropane N-hydroxylase: KG104_01545.
* Malonyl-[acyl-carrier protein] + Hexadecanoyl-[acp] <=> 3-Oxostearoyl-[acp]. Hexadecanoyl-[acp] + Malonyl-[acyl-carrier protein] <=> 3-Oxostearoyl-[acp] + Acyl-carrier protein + CO2 (R07762, EC 2.3.1.179). Catalysed by 3-oxoacyl-[acyl-carrier-protein] synthase II: fabF.
* 3-Oxostearoyl-[acp] <=> (3R)-3-Hydroxyoctadecanoyl-[acyl-carrier protein]. 3-Oxostearoyl-[acp] + NADPH + H+ <=> (3R)-3-Hydroxyoctadecanoyl-[acyl-carrier protein] + NADP+ (R07763, EC 1.1.1.100). Catalysed by 3-oxoacyl-[acyl-carrier protein] reductase: KG104_01350, KG104_08970, KG104_09550, KG104_09650, KG104_10190, fabG, KG104_16915.
* Octanoic acid <=> [Lipoyl-carrier protein E2]-N6-octanoyl-L-lysine. ATP + Octanoic acid + Lipoyl-carrier protein E2 <=> [Lipoyl-carrier protein E2]-N6-octanoyl-L-lysine + AMP + Diphosphate (R12429, EC 6.3.1.20). Catalysed by lipoate---protein ligase: KG104_09610.
* Retinol <=> Retinal. Retinol + NAD+ <=> Retinal + NADH + H+ (R02124, EC 1.1.1.1). Catalysed by alcohol dehydrogenase: KG104_16885; alcohol dehydrogenase, propanol-preferring: KG104_01900, KG104_08510, adhP (KG104_14925), KG104_16335.
* CoA <=> Acyl-carrier protein. CoA + Apo-[acyl-carrier protein] <=> Adenosine 3',5'-bisphosphate + Acyl-carrier protein (R01625, EC 2.7.8.7). Catalysed by holo-[acyl-carrier protein] synthase: KG104_14200.
* Acetoacetyl-CoA <=> Acetoacetate. Succinyl-CoA + Acetoacetate <=> Succinate + Acetoacetyl-CoA (R00410, EC 2.8.3.5). Catalysed by 3-oxoacid CoA-transferase subunit A: KG104_05940; 3-oxoacid CoA-transferase subunit B: KG104_05945.
* Acetoacetyl-CoA <=> (S)-3-Hydroxybutanoyl-CoA. (S)-3-Hydroxybutanoyl-CoA + NADP+ <=> Acetoacetyl-CoA + NADPH + H+ (R01976, EC 1.1.1.157). Catalysed by 3-hydroxybutyryl-CoA dehydrogenase: KG104_15425, KG104_17290.
* 3-Oxopropanoate <=> beta-Alanine. beta-Alanine + 2-Oxoglutarate <=> 3-Oxopropanoate + L-Glutamate (R00908, EC 2.6.1.19, 2.6.1.55). Catalysed by 4-aminobutyrate aminotransferase / (S)-3-amino-2-methylpropionate transaminase / 5-aminovalerate transaminase: KG104_14695, gabT; taurine---2-oxoglutarate transaminase: KG104_04115.
* Propanoyl-CoA <=> Propanoyl phosphate. Propanoyl-CoA + Orthophosphate <=> Propanoyl phosphate + CoA (R00921, EC 2.3.1.8). Catalysed by phosphate acetyltransferase: pta.
* Propanoyl-CoA <=> 2-Methylacetoacetyl-CoA. Propanoyl-CoA + Acetyl-CoA <=> CoA + 2-Methylacetoacetyl-CoA (R00927, EC 2.3.1.16). Catalysed by acetyl-CoA acyltransferase: KG104_07500.
* Propanoyl-CoA <=> Enzyme N6-(S-propyldihydrolipoyl)lysine. Propanoyl-CoA + Enzyme N6-(dihydrolipoyl)lysine <=> CoA + Enzyme N6-(S-propyldihydrolipoyl)lysine (R10998, EC 2.3.1.168). Catalysed by 2-oxoisovalerate dehydrogenase E2 component (dihydrolipoyl transacylase): KG104_05910, KG104_15270, KG104_17325.
* 2,5-Dichloro-4-oxohex-2-enedioate <=> 2,5-Dichloro-carboxymethylenebut-2-en-4-olide. 2,5-Dichloro-carboxymethylenebut-2-en-4-olide + H2O <=> 2,5-Dichloro-4-oxohex-2-enedioate (R06835, EC 3.1.1.45). Catalysed by carboxymethylenebutenolidase: KG104_02325.
* L-Glutamate <=> L-Glutamine. L-Glutamine + H2O <=> L-Glutamate + Ammonia (R00256, EC 3.5.1.2, 6.3.5.5). Catalysed by glutaminase: glsA (KG104_04250), glsA (KG104_10020); carbamoyl-phosphate synthase large subunit: carB; carbamoyl-phosphate synthase small subunit: carA; phosphoribosylformylglycinamidine synthase subunit PurQ / glutaminase: purQ.
* L-Glutamate <=> D-Glutamate (R00260, EC 5.1.1.3). Catalysed by glutamate racemase: murI (KG104_12675).
* 2-Oxoglutarate <=> L-Glutamate. 2 L-Glutamate + NADP+ <=> L-Glutamine + 2-Oxoglutarate + NADPH + H+ (R00114, EC 1.4.1.13). Catalysed by glutamate synthase (NADPH) large chain: gltB; glutamate synthase (NADPH) small chain: KG104_07995.
* L-Glutamate <=> (S)-1-Pyrroline-5-carboxylate. (S)-1-Pyrroline-5-carboxylate + NAD+ + 2 H2O <=> L-Glutamate + NADH + H+ (R00707, EC 1.2.1.88). Catalysed by RHH-type transcriptional regulator, proline utilization regulon repressor / proline dehydrogenase / delta 1-pyrroline-5-carboxylate dehydrogenase: KG104_16445.
* 2-Oxoglutarate <=> L-Glutamate. L-Glutamate + NAD+ + H2O <=> 2-Oxoglutarate + Ammonia + NADH + H+ (R00243, EC 1.4.1.2). Catalysed by glutamate dehydrogenase: KG104_13280.
* (4R)-4-Hydroxy-2-oxoglutarate <=> L-erythro-4-Hydroxyglutamate. L-erythro-4-Hydroxyglutamate + 2-Oxoglutarate <=> (4R)-4-Hydroxy-2-oxoglutarate + L-Glutamate (R05052, EC 2.6.1.1). Catalysed by aspartate aminotransferase: KG104_14510.
* L-erythro-4-Hydroxyglutamate <=> L-1-Pyrroline-3-hydroxy-5-carboxylate. L-1-Pyrroline-3-hydroxy-5-carboxylate + NAD+ + 2 H2O <=> L-erythro-4-Hydroxyglutamate + NADH + H+ (R04444, EC 1.2.1.88). Catalysed by RHH-type transcriptional regulator, proline utilization regulon repressor / proline dehydrogenase / delta 1-pyrroline-5-carboxylate dehydrogenase: KG104_16445.
* L-erythro-4-Hydroxyglutamate <=> L-1-Pyrroline-3-hydroxy-5-carboxylate. L-1-Pyrroline-3-hydroxy-5-carboxylate + NADP+ + 2 H2O <=> L-erythro-4-Hydroxyglutamate + NADPH + H+ (R04445, EC 1.2.1.88). Catalysed by RHH-type transcriptional regulator, proline utilization regulon repressor / proline dehydrogenase / delta 1-pyrroline-5-carboxylate dehydrogenase: KG104_16445.
* L-erythro-4-Hydroxyglutamate <=> L-4-Hydroxyglutamate semialdehyde. L-erythro-4-Hydroxyglutamate + NADH + H+ <=> L-4-Hydroxyglutamate semialdehyde + NAD+ + H2O (R05051, EC 1.2.1.88). Catalysed by RHH-type transcriptional regulator, proline utilization regulon repressor / proline dehydrogenase / delta 1-pyrroline-5-carboxylate dehydrogenase: KG104_16445.
* Glyoxylate <=> Glycolate. Glycolate + Acceptor <=> Glyoxylate + Reduced acceptor (R00476, EC 1.1.99.14). Catalysed by glycolate dehydrogenase FAD-linked subunit: KG104_02250, KG104_17050.
* L-Serine + Glyoxylate <=> Glycine + Hydroxypyruvate. L-Serine + Pyruvate <=> Hydroxypyruvate + L-Alanine (R00585, EC 2.6.1.51). Catalysed by alanine-glyoxylate transaminase / serine-glyoxylate transaminase / serine-pyruvate transaminase: KG104_01850.
* Pyridoxine <=> Pyridoxine phosphate. ATP + Pyridoxine <=> ADP + Pyridoxine phosphate (R01909, EC 2.7.1.35). Catalysed by pyridoxine kinase: thiD (KG104_01470).
* Glycine <=> L-Threonine. L-Threonine <=> Glycine + Acetaldehyde (R00751, EC 4.1.2.48). Catalysed by threonine aldolase: KG104_07590.
* Pyruvate <=> (S)-Lactate. (S)-Lactate + 2 Ferricytochrome c <=> Pyruvate + 2 Ferrocytochrome c + 2 H+ (R00196, EC 1.1.2.3). Catalysed by L-lactate dehydrogenase (cytochrome): KG104_03680.
* Acetate <=> Acetyl adenylate. ATP + Acetate <=> Diphosphate + Acetyl adenylate (R00316, EC 6.2.1.1). Catalysed by acetyl-CoA synthetase: acs, KG104_10130.
* Acetyl adenylate <=> Acetyl-CoA. Acetyl adenylate + CoA <=> AMP + Acetyl-CoA (R00236, EC 6.2.1.1). Catalysed by acetyl-CoA synthetase: acs, KG104_10130.
* Acetaldehyde <=> Acetate. Acetaldehyde + NAD+ + H2O <=> Acetate + NADH + H+ (R00710, EC 1.2.1.3). Catalysed by aldehyde dehydrogenase (NAD+): KG104_00365, KG104_10140, KG104_15670.
* Acetaldehyde <=> Acetate. Acetaldehyde + NADP+ + H2O <=> Acetate + NADPH + H+ (R00711, EC 1.2.1.-). Catalysed by aldehyde dehydrogenase: KG104_14930.
* Acetyl phosphate <=> Acetate. Acetyl phosphate + H2O <=> Acetate + Orthophosphate (R00317, EC 3.6.1.7). Catalysed by acylphosphatase: KG104_05600.
* Pyruvate <=> Acetyl-CoA. Pyruvate + CoA + NAD+ <=> Acetyl-CoA + CO2 + NADH + H+ (R00209, EC 1.2.1.104). Catalysed by pyruvate dehydrogenase E1 component: aceE (KG104_11815); dihydrolipoyl dehydrogenase: lpdA; pyruvate dehydrogenase E2 component (dihydrolipoyllysine-residue acetyltransferase): sucB (KG104_07120).
* Pyruvate <=> (R)-Lactate. (R)-Lactate + Acceptor <=> Pyruvate + Reduced acceptor (R00297, EC 1.1.99.6). Catalysed by D-lactate dehydrogenase: KG104_04000.
* Pyruvate <=> (S)-Lactate. (S)-Lactate + NAD+ <=> Pyruvate + NADH + H+ (R00703, EC 1.1.1.27). Catalysed by L-lactate dehydrogenase: KG104_04105.
* Pyruvate <=> L-Cysteine. L-Cysteine + H2O <=> Hydrogen sulfide + Pyruvate + Ammonia (R00782, EC 4.4.1.13). Catalysed by cysteine-S-conjugate beta-lyase: KG104_14125.
* L-Cystine <=> Thiocysteine. L-Cystine + H2O <=> Pyruvate + Ammonia + Thiocysteine (R02408, EC 4.4.1.13). Catalysed by cysteine-S-conjugate beta-lyase: KG104_14125.
* L-Cysteate <=> 3-Sulfopyruvate. L-Cysteate + 2-Oxoglutarate <=> 3-Sulfopyruvate + L-Glutamate (R02433, EC 2.6.1.1). Catalysed by aspartate aminotransferase: KG104_14510.
* D-Alanine <=> D-Alanyl-D-alanine. ATP + 2 D-Alanine <=> ADP + Orthophosphate + D-Alanyl-D-alanine (R01150, EC 6.3.2.4). Catalysed by D-alanine-D-alanine ligase: KG104_12260.
* Pyruvate <=> Mercaptopyruvate. Mercaptopyruvate + Thioredoxin <=> Hydrogen sulfide + Pyruvate + Thioredoxin disulfide (R03105, EC 2.8.1.2). Catalysed by thiosulfate/3-mercaptopyruvate sulfurtransferase: KG104_07730, KG104_12975.
* Pyruvate <=> Acetate. Pyruvate + Ubiquinone + H2O <=> Acetate + Ubiquinol + CO2 (R03145, EC 1.2.5.1). Catalysed by pyruvate dehydrogenase (quinone): poxB (KG104_01205), KG104_16505.
* 3-Sulfinylpyruvate <=> 3-Sulfino-L-alanine. 3-Sulfino-L-alanine + 2-Oxoglutarate <=> 3-Sulfinylpyruvate + L-Glutamate (R02619, EC 2.6.1.1). Catalysed by aspartate aminotransferase: KG104_14510.
* 3-Sulfino-L-alanine <=> Sulfur dioxide. 3-Sulfino-L-alanine <=> L-Alanine + Sulfur dioxide (R00863, EC 4.1.1.12). Catalysed by aspartate 4-decarboxylase: KG104_09090.
* L-Cysteine + [Enzyme]-cysteine <=> [Enzyme]-S-sulfanylcysteine. [Enzyme]-cysteine + L-Cysteine <=> [Enzyme]-S-sulfanylcysteine + L-Alanine (R07460, EC 2.8.1.7). Catalysed by cysteine desulfurase: KG104_12565, KG104_13395.
* 3-Sulfino-L-alanine <=> Hypotaurine. 3-Sulfino-L-alanine <=> Hypotaurine + CO2 (R02466, EC 4.1.1.15). Catalysed by glutamate decarboxylase: KG104_10010.
* Taurine <=> L-Cysteate. L-Cysteate <=> Taurine + CO2 (R01682, EC 4.1.1.15). Catalysed by glutamate decarboxylase: KG104_10010.
* Taurine <=> Sulfoacetaldehyde. Taurine + 2-Oxoglutarate <=> Sulfoacetaldehyde + L-Glutamate (R01684, EC 2.6.1.55). Catalysed by taurine---2-oxoglutarate transaminase: KG104_04115.
* Mercaptopyruvate <=> L-Cysteine. L-Cysteine + 2-Oxoglutarate <=> Mercaptopyruvate + Glutamate (R00896, EC 2.6.1.1). Catalysed by aspartate aminotransferase: KG104_14510.
* Phosphoenolpyruvate <=> Pyruvate. Nucleoside triphosphate + Pyruvate <=> NDP + Phosphoenolpyruvate (R02320, EC 2.7.1.40). Catalysed by pyruvate kinase: pyk.
* Dehydro coenzyme F420-0 <=> Coenzyme F420-0. Coenzyme F420-0 + FMN <=> Dehydro coenzyme F420-0 + Reduced FMN (R12720, EC 1.3.8.17). Catalysed by dehydro coenzyme F420 reductase / coenzyme F420-0:L-glutamate ligase / coenzyme F420-1:gamma-L-glutamate ligase: cofE.
* Oxaloacetate <=> L-Aspartate. L-Aspartate + H2O + Oxygen <=> Oxaloacetate + Ammonia + Hydrogen peroxide (R00357, EC 1.4.3.16). Catalysed by L-aspartate oxidase: KG104_12575.
* 2-Oxoglutarate <=> Succinyl-CoA. 2-Oxoglutarate + CoA + NAD+ <=> Succinyl-CoA + CO2 + NADH + H+ (R08549, EC 1.2.1.105). Catalysed by dihydrolipoyl dehydrogenase: lpdA; multifunctional 2-oxoglutarate metabolism enzyme: KG104_13015.
* D-Glutamate <=> D-Glutamine. D-Glutamine + H2O <=> D-Glutamate + Ammonia (R01579, EC 3.5.1.2). Catalysed by glutaminase: glsA; phosphoribosylformylglycinamidine synthase subunit PurQ / glutaminase: purQ.
* Succinate semialdehyde <=> 2,4-Dihydroxyhept-2-enedioate. Succinate semialdehyde + Pyruvate <=> 2,4-Dihydroxyhept-2-enedioate (R01647, EC 4.1.2.52). Catalysed by 4-hydroxy-2-oxoheptanedioate aldolase: KG104_08635.
* 2-Hydroxy-2,4-pentadienoate <=> 2-Hydroxy-6-oxoocta-2,4,7-trienoate. 2-Hydroxy-6-oxoocta-2,4,7-trienoate + H2O <=> 2-Hydroxy-2,4-pentadienoate + Acrylic acid (R05362, EC 3.7.1.9). Catalysed by 2-hydroxymuconate-semialdehyde hydrolase: KG104_01700.
* 2-Hydroxy-6-oxoocta-2,4,7-trienoate <=> 3-Vinylcatechol. 3-Vinylcatechol + Oxygen <=> 2-Hydroxy-6-oxoocta-2,4,7-trienoate (R05404, EC 1.13.11.2). Catalysed by catechol 2,3-dioxygenase: KG104_11970.
* 2-Methylpropanoyl-CoA <=> 2-Methylprop-2-enoyl-CoA. 2-Methylpropanoyl-CoA + Acceptor <=> 2-Methylprop-2-enoyl-CoA + Reduced acceptor (R02661, EC 1.3.8.5, 1.3.8.7). Catalysed by acyl-CoA dehydrogenase: KG104_03550, KG104_16325; short-chain 2-methylacyl-CoA dehydrogenase: KG104_05935.
* 2-Methylprop-2-enoyl-CoA <=> (S)-3-Hydroxyisobutyryl-CoA. 2-Methylprop-2-enoyl-CoA + H2O <=> (S)-3-Hydroxyisobutyryl-CoA (R04224, EC 4.2.1.17). Catalysed by enoyl-CoA hydratase: KG104_10145.
* (S)-3-Hydroxyisobutyrate <=> (S)-Methylmalonate semialdehyde. (S)-3-Hydroxyisobutyrate + NAD+ <=> (S)-Methylmalonate semialdehyde + NADH + H+ (R05066, EC 1.1.1.31). Catalysed by 3-hydroxyisobutyrate dehydrogenase: mmsB (KG104_02785), mmsB (KG104_10150).
* (S)-Methylmalonate semialdehyde <=> Propanoyl-CoA. (S)-Methylmalonate semialdehyde + CoA + NAD+ <=> Propanoyl-CoA + CO2 + NADH + H+ (R00935, EC 1.2.1.27). Catalysed by malonate-semialdehyde dehydrogenase (acetylating) / methylmalonate-semialdehyde dehydrogenase: KG104_04120.
* (S)-Methylmalonate semialdehyde <=> Methylmalonate. (S)-Methylmalonate semialdehyde + NAD+ + H2O <=> Methylmalonate + NADH + H+ (R03869, EC 1.2.1.3). Catalysed by aldehyde dehydrogenase (NAD+): KG104_00365, KG104_10140, KG104_15670.
* (S)-Methylmalonate semialdehyde <=> L-3-Aminoisobutanoate. L-3-Aminoisobutanoate + 2-Oxoglutarate <=> (S)-Methylmalonate semialdehyde + L-Glutamate (R04188, EC 2.6.1.22). Catalysed by 4-aminobutyrate aminotransferase / (S)-3-amino-2-methylpropionate transaminase / 5-aminovalerate transaminase: KG104_14695, gabT.
* 2-Methylpropanoyl-CoA <=> [Dihydrolipoyllysine-residue (2-methylpropanoyl)transferase] S-(2-methylpropanoyl)dihydrolipoyllysine. 2-Methylpropanoyl-CoA + Enzyme N6-(dihydrolipoyl)lysine <=> CoA + [Dihydrolipoyllysine-residue (2-methylpropanoyl)transferase] S-(2-methylpropanoyl)dihydrolipoyllysine (R02662, EC 2.3.1.168). Catalysed by 2-oxoisovalerate dehydrogenase E2 component (dihydrolipoyl transacylase): KG104_05910, KG104_15270, KG104_17325.
* 2-Phenylacetamide <=> Phenylacetic acid. 2-Phenylacetamide + H2O <=> Phenylacetic acid + Ammonia (R02540, EC 3.5.1.4). Catalysed by amidase: KG104_00380.
* 2,5-Dihydroxybenzoate <=> Maleylpyruvate. 2,5-Dihydroxybenzoate + Oxygen <=> Maleylpyruvate (R02656, EC 1.13.11.4). Catalysed by gentisate 1,2-dioxygenase: KG104_03515.
* Maleylpyruvate <=> 3-Fumarylpyruvate (R03868, EC 5.2.1.4). Catalysed by maleylpyruvate isomerase: KG104_06460, KG104_08235.
* L-Phenylalanine <=> 2-Phenylacetamide. L-Phenylalanine + Oxygen <=> 2-Phenylacetamide + CO2 (R00698, EC 1.11.1.21). Catalysed by catalase-peroxidase: katG (KG104_15020).
* Mandelonitrile <=> Prunasin. Prunasin + H2O <=> Mandelonitrile + D-Glucose (R02558, EC 3.2.1.21). Catalysed by beta-glucosidase: KG104_03455, KG104_10050, KG104_13905; beta-glucosidase: KG104_09940.
* Prunasin <=> Amygdalin. Prunasin + D-Glucose <=> Amygdalin + H2O (R02985, EC 3.2.1.21). Catalysed by beta-glucosidase: KG104_03455, KG104_10050, KG104_13905; beta-glucosidase: KG104_09940.
* Quercetin <=> Isoquercitrin. Isoquercitrin + H2O <=> Quercetin + beta-D-Glucose (R13065, EC 3.2.1.21). Catalysed by beta-glucosidase: KG104_03455, KG104_10050, KG104_13905; beta-glucosidase: KG104_09940.
* 4-Coumaryl alcohol <=> p-Hydroxyphenyl lignin (R04007, EC 1.11.1.21). Catalysed by catalase-peroxidase: katG.
* Coniferyl alcohol <=> Guaiacyl lignin (R02596, EC 1.11.1.21). Catalysed by catalase-peroxidase: katG.
* Sinapyl alcohol <=> Syringyl lignin (R03919, EC 1.11.1.21). Catalysed by catalase-peroxidase: katG.
* Itaconate <=> Itaconyl-CoA. ATP + Itaconate + CoA <=> ADP + Orthophosphate + Itaconyl-CoA (R02404, EC 6.2.1.5). Catalysed by succinyl-CoA synthetase alpha subunit: sucD; succinyl-CoA synthetase beta subunit: sucC.
* 2-Deoxy-5-keto-D-gluconic acid 6-phosphate <=> 2-Deoxy-5-keto-D-gluconic acid. 2-Deoxy-5-keto-D-gluconic acid + ATP <=> 2-Deoxy-5-keto-D-gluconic acid 6-phosphate + ADP (R05661, EC 2.7.1.92). Catalysed by 5-dehydro-2-deoxygluconokinase: iolC (KG104_08025).
* D-Fructose 6-phosphate <=> D-Fructose 1,6-bisphosphate. Diphosphate + D-Fructose 6-phosphate <=> Orthophosphate + D-Fructose 1,6-bisphosphate (R00764, EC 2.7.1.90). Catalysed by ATP-dependent phosphofructokinase / diphosphate-dependent phosphofructokinase: KG104_14540.
* D-Ribulose 5-phosphate <=> D-Ribulose. ATP + D-Ribulose <=> ADP + D-Ribulose 5-phosphate (R01526, EC 2.7.1.16). Catalysed by L-ribulokinase: araB (KG104_03615), araB (KG104_09160).
* GTP <=> Guanosine 3'-diphosphate 5'-triphosphate. ATP + GTP <=> AMP + Guanosine 3'-diphosphate 5'-triphosphate (R00429, EC 2.7.6.5). Catalysed by GTP diphosphokinase / guanosine-3',5'-bis(diphosphate) 3'-diphosphatase: KG104_10770.
* Guanosine 3'-diphosphate 5'-triphosphate <=> Guanosine 3',5'-bis(diphosphate). Guanosine 3'-diphosphate 5'-triphosphate + H2O <=> Guanosine 3',5'-bis(diphosphate) + Orthophosphate (R03409, EC 3.6.1.11, 3.6.1.40). Catalysed by exopolyphosphatase / guanosine-5'-triphosphate,3'-diphosphate pyrophosphatase: KG104_04685, KG104_15620.
* Guanosine 3',5'-bis(diphosphate) <=> GDP. Guanosine 3',5'-bis(diphosphate) + H2O <=> GDP + Diphosphate (R00336, EC 3.1.7.2). Catalysed by GTP diphosphokinase / guanosine-3',5'-bis(diphosphate) 3'-diphosphatase: KG104_10770.
* GDP <=> GTP. GTP + Pyruvate <=> GDP + Phosphoenolpyruvate (R00430, EC 2.7.1.40). Catalysed by pyruvate kinase: pyk.
* GTP <=> 3',5'-Cyclic GMP. GTP <=> 3',5'-Cyclic GMP + Diphosphate (R00434, EC 4.6.1.1). Catalysed by adenylate cyclase: KG104_05460.
* Guanine <=> GMP. GMP + Diphosphate <=> Guanine + 5-Phospho-alpha-D-ribose 1-diphosphate (R01229, EC 2.4.2.8). Catalysed by hypoxanthine phosphoribosyltransferase: hpt (KG104_00450).
* Xanthine <=> Xanthosine 5'-phosphate. Xanthosine 5'-phosphate + Diphosphate <=> Xanthine + 5-Phospho-alpha-D-ribose 1-diphosphate (R02142, EC 2.4.2.8). Catalysed by hypoxanthine phosphoribosyltransferase: hpt.
* Xanthosine 5'-phosphate <=> Xanthosine. Xanthosine 5'-phosphate + H2O <=> Xanthosine + Orthophosphate (R02719, EC 3.1.3.5). Catalysed by 5'-nucleotidase: KG104_00900.
* Xanthosine <=> Xanthine. Xanthosine + Orthophosphate <=> Xanthine + alpha-D-Ribose 1-phosphate (R02297, EC 2.4.2.1). Catalysed by purine-nucleoside phosphorylase: KG104_05375.
* dGTP <=> dGMP. dGTP + H2O <=> dGMP + Diphosphate (R01855, EC 3.6.1.-). Catalysed by XTP/dITP diphosphohydrolase: rdgB (KG104_12660).
* dGTP <=> Deoxyguanosine. dGTP + H2O <=> Deoxyguanosine + Triphosphate (R01856, EC 3.1.5.1). Catalysed by dGTPase: KG104_05760.
* Deoxyguanosine <=> dGMP. dGMP + H2O <=> Deoxyguanosine + Orthophosphate (R01968, EC 3.1.3.5). Catalysed by 5'-nucleotidase: KG104_00900.
* Deoxyguanosine <=> Guanine. Deoxyguanosine + Orthophosphate <=> Guanine + 2-Deoxy-D-ribose 1-phosphate (R01969, EC 2.4.2.1). Catalysed by purine-nucleoside phosphorylase: KG104_05375.
* Dihydrofolate <=> Folate. Dihydrofolate + NAD+ <=> Folate + NADH + H+ (R02235, EC 1.5.1.3). Catalysed by dihydrofolate reductase: KG104_14605.
* Folate <=> Tetrahydrofolate. Tetrahydrofolate + 2 NAD+ <=> Folate + 2 NADH + 2 H+ (R00937, EC 1.5.1.3). Catalysed by dihydrofolate reductase: KG104_14605.
* Tetrahydrofolate <=> 10-Formyltetrahydrofolate. 10-Formyltetrahydrofolate + H2O <=> Formate + Tetrahydrofolate (R00944, EC 3.5.1.10). Catalysed by formyltetrahydrofolate deformylase: purU (KG104_04520).
* Folinic acid <=> 5,10-Methenyltetrahydrofolate. ATP + Folinic acid + H+ <=> ADP + Orthophosphate + 5,10-Methenyltetrahydrofolate (R02301, EC 6.3.3.2). Catalysed by 5-formyltetrahydrofolate cyclo-ligase: KG104_14010.
* Tetrahydrofolate <=> 10-Formyltetrahydrofolate. L-Methionyl-tRNA + 10-Formyltetrahydrofolate <=> Tetrahydrofolate + N-Formylmethionyl-tRNA (R03940, EC 2.1.2.9). Catalysed by methionyl-tRNA formyltransferase: fmt (KG104_07795).
* Tetrahydrofolate <=> 5,10-Methenyltetrahydrofolate. 5'-Phosphoribosylglycinamide + 5,10-Methenyltetrahydrofolate + H2O <=> 5'-Phosphoribosyl-N-formylglycinamide + Tetrahydrofolate (R04326, EC 2.1.2.2). Catalysed by phosphoribosylglycinamide formyltransferase 1: KG104_04455.
* Folate <=> Tetrahydrofolate. Tetrahydrofolate + 2 NADP+ <=> Folate + 2 NADPH + 2 H+ (R00940, EC 1.5.1.3). Catalysed by dihydrofolate reductase: KG104_14605.
* Dihydrofolate <=> Folate. Dihydrofolate + NADP+ <=> Folate + NADPH + H+ (R02236, EC 1.5.1.3). Catalysed by dihydrofolate reductase: KG104_14605.
* L-Methionine <=> Methanethiol. O-Acetyl-L-homoserine + Methanethiol <=> L-Methionine + Acetate (R00651, EC 2.5.1.49). Catalysed by O-acetylhomoserine (thiol)-lyase: KG104_00980, KG104_05670.
* Thiosulfate <=> Sulfite. Thiosulfate + Cyanide ion <=> Sulfite + Thiocyanate (R01931, EC 2.8.1.1). Catalysed by thiosulfate/3-mercaptopyruvate sulfurtransferase: KG104_07730, KG104_12975.
* Adenylyl sulfate <=> P1,P4-Bis(5'-adenosyl)tetraphosphate. Adenylyl sulfate + ATP <=> Sulfate + P1,P4-Bis(5'-adenosyl)tetraphosphate (R01618, EC 2.7.7.53). Catalysed by ATP adenylyltransferase: KG104_10860.
* Adenosine <=> Adenine. Adenosine + Orthophosphate <=> Adenine + alpha-D-Ribose 1-phosphate (R01561, EC 2.4.2.1). Catalysed by purine-nucleoside phosphorylase: KG104_05375; purine-nucleoside/S-methyl-5'-thioadenosine phosphorylase / adenosine deaminase: KG104_06860.
* AMP <=> Adenine. AMP + Diphosphate <=> Adenine + 5-Phospho-alpha-D-ribose 1-diphosphate (R00190, EC 2.4.2.7). Catalysed by adenine phosphoribosyltransferase: KG104_06485.
* P1,P4-Bis(5'-adenosyl)tetraphosphate <=> ADP. ADP + ATP <=> Orthophosphate + P1,P4-Bis(5'-adenosyl)tetraphosphate (R00126, EC 2.7.7.53). Catalysed by ATP adenylyltransferase: KG104_10860.
* ATP <=> 3',5'-Cyclic AMP. ATP <=> 3',5'-Cyclic AMP + Diphosphate (R00089, EC 4.6.1.1). Catalysed by adenylate cyclase: KG104_05460.
* 3',5'-Cyclic AMP <=> AMP. 3',5'-Cyclic AMP + H2O <=> AMP (R00191, EC 3.1.4.53). Catalysed by 3',5'-cyclic-AMP phosphodiesterase: KG104_04385.
* dATP <=> dADP. dATP + Pyruvate <=> dADP + Phosphoenolpyruvate (R01138, EC 2.7.1.40). Catalysed by pyruvate kinase: pyk.
* dADP <=> dAMP. ATP + dAMP <=> ADP + dADP (R01547, EC 2.7.4.3). Catalysed by adenylate kinase: KG104_14270.
* dAMP <=> Deoxyadenosine. dAMP + H2O <=> Deoxyadenosine + Orthophosphate (R02088, EC 3.1.3.5). Catalysed by 5'-nucleotidase: KG104_00900.
* Deoxyadenosine <=> Deoxyinosine. Deoxyadenosine + H2O <=> Deoxyinosine + Ammonia (R02556, EC 3.5.4.4). Catalysed by adenosine deaminase: KG104_04665.
* Deoxyadenosine <=> Adenine. Deoxyadenosine + Orthophosphate <=> Adenine + 2-Deoxy-D-ribose 1-phosphate (R02557, EC 2.4.2.1). Catalysed by purine-nucleoside phosphorylase: KG104_05375.
* Methanesulfonic acid <=> Sulfite. Methanesulfonic acid + Reduced FMN + Oxygen <=> FMN + Sulfite + H2O + Formaldehyde (R10206, EC 1.14.14.34, 1.14.14.5). Catalysed by FMN reductase: KG104_02905.
* 1-(5'-Phosphoribosyl)-5-amino-4-imidazolecarboxamide <=> 5-Amino-4-imidazolecarboxyamide. 1-(5'-Phosphoribosyl)-5-amino-4-imidazolecarboxamide + Diphosphate <=> 5-Amino-4-imidazolecarboxyamide + 5-Phospho-alpha-D-ribose 1-diphosphate (R04378, EC 2.4.2.7). Catalysed by adenine phosphoribosyltransferase: KG104_06485.
* Inosine <=> Hypoxanthine. Inosine + H2O <=> Hypoxanthine + D-Ribose (R01770, EC 3.2.2.2). Catalysed by inosine/uridine nucleosidase: KG104_02895.
* Hypoxanthine <=> Adenine. Adenine + H2O <=> Hypoxanthine + Ammonia (R01244, EC 3.5.4.2). Catalysed by adenine deaminase: KG104_10730.
* Hypoxanthine <=> Deoxyinosine. Deoxyinosine + Orthophosphate <=> Hypoxanthine + 2-Deoxy-D-ribose 1-phosphate (R02748, EC 2.4.2.1). Catalysed by purine-nucleoside phosphorylase: KG104_05375.
* IMP <=> Hypoxanthine. IMP + Diphosphate <=> Hypoxanthine + 5-Phospho-alpha-D-ribose 1-diphosphate (R01132, EC 2.4.2.8). Catalysed by hypoxanthine phosphoribosyltransferase: hpt.
* Dimethylallyl diphosphate <=> tRNA containing 6-isopentenyladenosine. Dimethylallyl diphosphate + tRNA adenine <=> Diphosphate + tRNA containing 6-isopentenyladenosine (R01122, EC 2.5.1.75). Catalysed by tRNA dimethylallyltransferase: miaA (KG104_06245).
* 3-Methyl-2-oxobutanoic acid <=> L-Valine. L-Valine + Pyruvate <=> 3-Methyl-2-oxobutanoic acid + L-Alanine (R01215, EC 2.6.1.66). Catalysed by alanine-synthesizing transaminase: KG104_13955.
* 3-Methyl-2-oxobutanoic acid <=> [Dihydrolipoyllysine-residue (2-methylpropanoyl)transferase] S-(2-methylpropanoyl)dihydrolipoyllysine. 3-Methyl-2-oxobutanoic acid + Enzyme N6-(lipoyl)lysine <=> [Dihydrolipoyllysine-residue (2-methylpropanoyl)transferase] S-(2-methylpropanoyl)dihydrolipoyllysine + CO2 (R01701, EC 1.2.4.4). Catalysed by 2-oxoisovalerate dehydrogenase E1 component subunit alpha: pdhA; 2-oxoisovalerate dehydrogenase E1 component subunit beta: KG104_05905, KG104_15275, KG104_17330.
* 2-Oxobutanoate <=> 2-(alpha-Hydroxypropyl)thiamine diphosphate. 2-Oxobutanoate + Thiamin diphosphate <=> 2-(alpha-Hydroxypropyl)thiamine diphosphate + CO2 (R10996, EC 1.2.4.4). Catalysed by 2-oxoisovalerate dehydrogenase E1 component subunit alpha: pdhA; 2-oxoisovalerate dehydrogenase E1 component subunit beta: KG104_05905, KG104_15275, KG104_17330.
* 2-(alpha-Hydroxypropyl)thiamine diphosphate <=> Enzyme N6-(S-propyldihydrolipoyl)lysine. 2-(alpha-Hydroxypropyl)thiamine diphosphate + Enzyme N6-(lipoyl)lysine <=> Enzyme N6-(S-propyldihydrolipoyl)lysine + Thiamin diphosphate (R10997, EC 1.2.4.4). Catalysed by 2-oxoisovalerate dehydrogenase E1 component subunit alpha: pdhA; 2-oxoisovalerate dehydrogenase E1 component subunit beta: KG104_05905, KG104_15275, KG104_17330.
* (S)-3-Methyl-2-oxopentanoic acid <=> [Dihydrolipoyllysine-residue (2-methylpropanoyl)transferase] S-(2-methylbutanoyl)dihydrolipoyllysine. (S)-3-Methyl-2-oxopentanoic acid + Enzyme N6-(lipoyl)lysine <=> [Dihydrolipoyllysine-residue (2-methylpropanoyl)transferase] S-(2-methylbutanoyl)dihydrolipoyllysine + CO2 (R04225, EC 1.2.4.4). Catalysed by 2-oxoisovalerate dehydrogenase E1 component subunit alpha: pdhA; 2-oxoisovalerate dehydrogenase E1 component subunit beta: KG104_05905, KG104_15275, KG104_17330.
* (S)-2-Methylbutanoyl-CoA <=> [Dihydrolipoyllysine-residue (2-methylpropanoyl)transferase] S-(2-methylbutanoyl)dihydrolipoyllysine. (S)-2-Methylbutanoyl-CoA + Enzyme N6-(dihydrolipoyl)lysine <=> CoA + [Dihydrolipoyllysine-residue (2-methylpropanoyl)transferase] S-(2-methylbutanoyl)dihydrolipoyllysine (R03174, EC 2.3.1.168). Catalysed by 2-oxoisovalerate dehydrogenase E2 component (dihydrolipoyl transacylase): KG104_05910, KG104_15270, KG104_17325.
* alpha-D-Glucose <=> D-Fructose (R00878, EC 5.3.1.5). Catalysed by xylose isomerase: xylA (KG104_03860).
* D-Fructose <=> D-Fructose 6-phosphate. ATP + D-Fructose <=> ADP + D-Fructose 6-phosphate (R00760, EC 2.7.1.4). Catalysed by fructokinase: KG104_00315.
* D-Fructose 1-phosphate <=> Glycerone phosphate. D-Fructose 1-phosphate <=> Glycerone phosphate + D-Glyceraldehyde (R02568, EC 4.1.2.13). Catalysed by fructose-bisphosphate aldolase, class II: fbaA.
* D-Fructose 1-phosphate <=> D-Fructose 1,6-bisphosphate. ATP + D-Fructose 1-phosphate <=> ADP + D-Fructose 1,6-bisphosphate (R13203, EC 2.7.1.56). Catalysed by 1-phosphofructokinase: KG104_00660.
* D-Fructose <=> D-Fructose 1-phosphate. Protein N(pi)-phospho-L-histidine + D-Fructose <=> Protein histidine + D-Fructose 1-phosphate (R03232, EC 2.7.1.202). Catalysed by fructose PTS system EIIA component: KG104_14050; fructose PTS system EIIBC or EIIC component: KG104_00655.
* alpha-D-Glucose <=> beta-D-Glucose (R01602, EC 5.1.3.3). Catalysed by aldose 1-epimerase: KG104_04745, KG104_09170.
* beta-D-Glucose <=> beta-D-Glucose 6-phosphate. ATP + beta-D-Glucose <=> ADP + beta-D-Glucose 6-phosphate (R01600, EC 2.7.1.2). Catalysed by glucokinase: KG104_03075, KG104_06735.
* beta-D-Glucose <=> beta-D-Glucose 6-phosphate. Polyphosphate + beta-D-Glucose <=> Polyphosphate + beta-D-Glucose 6-phosphate (R02187, EC 2.7.1.63). Catalysed by polyphosphate glucokinase: KG104_06910.
* alpha-D-Glucose <=> Dextrin. Dextrin + H2O <=> D-Glucose + Dextrin (R01791, EC 3.2.1.10). Catalysed by oligo-1,6-glucosidase: KG104_09195, KG104_13090.
* CTP <=> CMP. CTP + H2O <=> CMP + Diphosphate (R00515, EC 3.6.1.-). Catalysed by nucleoside triphosphate pyrophosphatase: maf (KG104_05410).
